Porphyrin and chlorophyll metabolism in Treponema pallidum subsp. pallidum SS14
Subsystem of 455434.6 (emmamglass/PATHGENN), a genome-scale metabolic model of Treponema pallidum subsp. pallidum SS14. It holds 5 reactions and 8 genes.
The model file names no subsystems; reactions are grouped by the subsystem or pathway that their identifiers have in BiGG, VMH, KEGG or MetaCyc, so a group may be only a fragment of its pathway.
The model names genes by KEGG entries, such as pth:PTH_0951. These are probably homologs, not this organism's own genes.

- S-Adenosyl-L-methionine + Cobalt-precorrin 5B <=> S-Adenosyl-homocysteine + Cobalt-precorrin 6 + H+ in the cytosol. S-Adenosyl-L-Methionine:Cobalt-Precorrin-5B (C1)-Methyltransferase (EC 2.1.1.195), encoded by pth:PTH_0951 or fpra:CG447_11805 or fpr:FP2_02770.
- CoproporphyrinogenIII + 2 S-Adenosyl-L-methionine <=> ProtoporphyrinogenIX + 2 5'-Deoxyadenosine + 2 CO2 + 2 L-Methionine in the cytosol. Coproporphyrinogen-Iii:S-Adenosyl-L-Methionine Oxidoreductase(Decarboxylating) (EC 1.3.98.3, 1.3.99.22), encoded by dfg:B0537_14340 or ssg:Selsp_1763.
- L-Glutamate1-semialdehyde <=> 5-Aminolevulinate in the cytosol. (S)-4-Amino-5-oxopentanoate 4,5-aminomutase (EC 5.4.3.8), encoded by mgy:MGMSRv2__0130.
- Mg + Protoporphyrin + H2O + ATP <=> Mg-protoporphyrin IX + ADP + Phosphate + 3 H+ in the cytosol. Magnesium-protoporphyrin IX chelatase (EC 6.6.1.1), encoded by cdh:CDB402_1400.
- alpha-Ribazole 5'-phosphate + H2O => alpha-Ribazole + Phosphate in the cytosol. alpha-ribazole 5-phosphate phosphatase (EC 3.1.3.73), encoded by kre:GWK63_00375.